Porphyrin and chlorophyll metabolism in Propionibacterium acnes (strain KPA171202 / DSM 16379)
Subsystem of Path2Models BMID000000141310, a genome-scale metabolic model of Propionibacterium acnes (strain KPA171202 / DSM 16379). It holds 50 reactions and 65 genes.
The model assigns no subsystems; reactions are grouped by the KEGG pathway of their KEGG reaction, so a group may be only a fragment of its pathway. Arrows are two-way because the pipeline did not curate directions.

- bis(beta-glucosyluronate)bilirubin + 2 H2O + 3 AH2 <-> 2 D-glucopyranuronate + 3 an oxidized electron acceptor + D-Urobilinogen in the intracellular. Bilirubin beta-diglucuronide glucuronosohydrolase (EC 1.-.-.-, 3.2.1.31), encoded by PPA2333. KEGG R04979.
- H2O + heme b + Farnesyl diphosphate <-> diphosphate(3-) + ferroheme o in the intracellular. protoheme IX farnesyltransferase (EC 2.5.1.-), encoded by PPA1561. KEGG R07411.
- ferroheme o <-> heme a in the intracellular. R07412, encoded by PPA0649 or PPA1559. KEGG R07412.
- ATP + L-glutamate + tRNA(Glu) <-> diphosphate(3-) + AMP + L-glutamyl-tRNA(Glu) in the intracellular. L-glutamate:tRNA(Glu) ligase (AMP-forming) (EC 6.1.1.17, 6.1.1.24), encoded by PPA1383 or PPA1869 or MetaCyc_GHO9_1405_MONOMER or MetaCyc_GHO9_1882_MONOMER. KEGG R05578.
- H(+) + NADPH + L-glutamyl-tRNA(Glu) <-> (S)-4-amino-5-oxopentanoic acid zwitterion + NADP(+) + tRNA(Glu) in the intracellular. L-glutamate-semialdehyde: NADP+ oxidoreductase(L-glutamyl-tRNA(Glu)-forming) (EC 1.2.1.70), encoded by PPA0307 or MetaCyc_GHO9_308_MONOMER. KEGG R04109.
- 5-aminolevulinate <-> (S)-4-amino-5-oxopentanoic acid zwitterion in the intracellular. (S)-4-Amino-5-oxopentanoate 4,5-aminomutase (EC 5.4.3.8), encoded by PPA0301 or MetaCyc_GHO9_302_MONOMER. KEGG R02272.
- H(+) + cobalt-precorrin-6A + NADPH <-> NADP(+) + cobalt-dihydro-precorrin 6 in the intracellular. R05812 (EC 1.3.1.54), encoded by PPA0440. KEGG R05812.
- H(+) + H(+) + precorrin-6A + NADPH <-> NADP(+) + precorrin-6B in the intracellular. precorrin-6Y:NADP+ oxidoreductase (EC 1.3.1.54), encoded by PPA0440. KEGG R05150.
- H2O + NADP(+) + 131-hydroxy-magnesium-protoporphyrin IX 13-monomethyl ester <-> H(+) + dioxygen + NADPH + magnesium-protoporphyrin IX 13-monomethyl ester in the intracellular. magnesium-protoporphyrin-IX 13-monomethyl ester,NADPH:oxygen oxidoreductase (hydroxylating) (EC 1.14.13.81), no gene assigned. KEGG R06265.
- S-adenosyl-L-homocysteine + magnesium-protoporphyrin IX 13-monomethyl ester <-> S-adenosyl-L-methionine + Mg-protoporphyrin in the intracellular. S-adenosyl-L-methionine:magnesium-protoporphyrin-IX O-methyltransferase (EC 2.1.1.11), no gene assigned. KEGG R04237.
- 2 CO(2) + 2 5'-deoxyadenosine + protoporphyrinogen(2-) + 2 L-methionine zwitterion <-> 2 S-adenosyl-L-methionine + coproporphyrinogen III(4-) in the intracellular. coproporphyrinogen-III:S-adenosyl-L-methionine oxidoreductase(decarboxylating) (EC 1.3.99.22), encoded by PPA0911 or MetaCyc_GHO9_920_MONOMER or MetaCyc_GHO9_2103_MONOMER. KEGG R06895.
- H(+) + 2 S-adenosyl-L-homocysteine + dihydrosirohydrochlorin <-> 2 S-adenosyl-L-methionine + uroporphyrinogen III(8-) in the intracellular. S-adenosyl-L-methionine:uroporphyrin-III C-methyltransferase (EC 2.1.1.107), encoded by PPA0323 or PPA0439. KEGG R03194.
- H(+) + S-adenosyl-L-homocysteine + cobalt-factor III <-> S-adenosyl-L-methionine + cobalt-sirohydrochlorin in the intracellular. S-adenosyl-L-methionine:cobalt-factor-II C20-methyltransferase (EC 2.1.1.151), encoded by PPA0420. KEGG R05808.
- H(+) + S-adenosyl-L-homocysteine + cobalt-precorrin 5 <-> S-adenosyl-L-methionine + cobalt-precorrin 4 in the intracellular. cobalt-precorrin-4 methyltransferase (EC 2.1.1.133), encoded by PPA0421. KEGG R05810.
- H(+) + precorrin-3A(7-) + S-adenosyl-L-homocysteine <-> S-adenosyl-L-methionine + dihydrosirohydrochlorin in the intracellular. S-adenosyl-L-methionine:precorrin-4 C20-methyltransferase (EC 2.1.1.130), encoded by PPA0420. KEGG R03948.
- H(+) + precorrin-5(8-) + S-adenosyl-L-homocysteine <-> precorrin-4(8-) + S-adenosyl-L-methionine in the intracellular. S-adenosyl-L-methionine:precorrin-4 C11 methyltransferase (EC 2.1.1.133), encoded by PPA0421 or MetaCyc_GHO9_418_MONOMER. KEGG R05181.
- 2 H(+) + precorrin-6A + S-adenosyl-L-homocysteine + acetate <-> precorrin-5(8-) + S-adenosyl-L-methionine + H2O in the intracellular. R05219 (EC 2.1.1.152), encoded by PPA1920. KEGG R05219.
- 2 H(+) + CO(2) + precorrin-8X(7-) + 2 S-adenosyl-L-homocysteine <-> 2 S-adenosyl-L-methionine + precorrin-6B in the intracellular. S-Adenosyl-L-methionine:1-precorrin-6Y C5,15-methyltransferase (C-12-decarboxylating) (EC 2.1.1.132), encoded by PPA0436. KEGG R05149.
- 4 H(+) + uroporphyrinogen III(8-) <-> 4 CO(2) + coproporphyrinogen III(4-) in the intracellular. Uroporphyrinogen-III carboxy-lyase (EC 4.1.1.37), encoded by PPA0306 or MetaCyc_GHO9_307_MONOMER. KEGG R03197.
- 4 H(+) + uroporphyrinogen I <-> 4 CO(2) + coproporphyrinogen I in the intracellular. Uroporphyrinogen I carboxy-lyase (EC 4.1.1.37), encoded by PPA0306 or MetaCyc_GHO9_307_MONOMER. KEGG R04972.
- 2 H(+) + dioxygen + coproporphyrinogen III(4-) <-> 2 CO(2) + 2 H2O + protoporphyrinogen(2-) in the intracellular. Coproporphyrinogen:oxygen oxidoreductase(decarboxylating) (EC 1.3.3.3), encoded by PPA0911 or MetaCyc_GHO9_920_MONOMER or MetaCyc_GHO9_2103_MONOMER. KEGG R03220.
- 3 hydrogen peroxide + Protoporphyrin <-> protoporphyrinogen(2-) + 3 dioxygen in the intracellular. protoporphyrinogen-IX:oxygen oxidoreductase (EC 1.3.3.4), encoded by PPA0305 or PPA2095 or MetaCyc_GHO9_306_MONOMER or MetaCyc_GHO9_2102_MONOMER. KEGG R03222.
- 4 H(+) + 4 Fe(2+) + dioxygen <-> 4 Fe(3+) + 2 H2O in the intracellular. Fe(II):oxygen oxidoreductase (EC 1.16.3.1), encoded by PPA2225. KEGG R00078.
- 2 H2O + NADP(+) + 131-oxo-magnesium-protoporphyrin IX 13-monomethyl ester <-> H(+) + dioxygen + NADPH + 131-hydroxy-magnesium-protoporphyrin IX 13-monomethyl ester in the intracellular. magnesium-protoporphyrin-IX 13-monomethyl ester,NADPH:oxygen oxidoreductase (hydroxylating) (EC 1.14.13.81), no gene assigned. KEGG R06266.
- 2 H2O + NADP(+) + divinyl protochlorophyllide a <-> H(+) + dioxygen + NADPH + 131-oxo-magnesium-protoporphyrin IX 13-monomethyl ester in the intracellular. magnesium-protoporphyrin-IX 13-monomethyl ester,NADPH:oxygen oxidoreductase (hydroxylating) (EC 1.14.13.81), no gene assigned. KEGG R06267.
- Protoporphyrin + 3 Menaquinol <-> protoporphyrinogen(2-) + 3 Menaquinone in the intracellular. protoporphyrinogen IX:menaquinone oxidoreductase (EC 1.3.5.3), encoded by PPA0305 or PPA2095. KEGG R09489.
- H2O + uroporphyrinogen III(8-) <-> preuroporphyrinogen(8-) in the intracellular. Hydroxymethylbilane hydro-lyase(cyclizing) (EC 4.2.1.75), encoded by PPA0303 or PPA0323. KEGG R03165.
- H2O + 4 porphobilinogen(1-) <-> 4 NH4(+) + preuroporphyrinogen(8-) in the intracellular. porphobilinogen:(4-[2-carboxyethyl]-3-[carboxymethyl]pyrrol-2-yl)methyltransferase (hydrolysing) (EC 2.5.1.61, 4.2.1.24, 4.3.1.8), encoded by PPA0304. KEGG R00084.
- H2O + ATP + Mg(2+) + Protoporphyrin <-> 3 H(+) + ADP + phosphate + Mg-protoporphyrin in the intracellular. Magnesium-protoporphyrin IX chelatase (EC 6.6.1.1), encoded by PPA0100 or PPA0101 or PPA0787 or PPA0788 or MetaCyc_GHO9_99_MONOMER or MetaCyc_GHO9_100_MONOMER or MetaCyc_GHO9_757_MONOMER or MetaCyc_GHO9_797_MONOMER or MetaCyc_GHO9_798_MONOMER or MetaCyc_GHO9_800_MONOMER or MetaCyc_GHO9_801_MONOMER or MetaCyc_GHO9_1454_MONOMER. KEGG R03877.
- H(+) + NADPH + monovinyl protochlorophyllide a <-> NADP(+) + chlorophyllide a in the intracellular. Chlorophyllide-a:NADP+ 7,8-oxidoreductase (EC 1.3.1.33), no gene assigned. KEGG R03845.
- reduced ferredoxin + 2 ATP + chlorophyllide a <-> oxidized ferredoxin + 2 ADP + 2 phosphate + monovinyl protochlorophyllide a in the intracellular. ATP-dependent ferredoxin:protochlorophyllide-a 7,8-oxidoreductase (EC 1.3.7.7), no gene assigned. KEGG R06282.
- H(+) + NADPH + divinyl protochlorophyllide a <-> NADP(+) + monovinyl protochlorophyllide a in the intracellular. chlorophyllide-a:NADP+ oxidoreductase (EC 1.3.1.33, 1.3.1.75), no gene assigned. KEGG R06896.
- H(+) + GTP + adenosylcobinamide phosphate(1-) <-> diphosphate(3-) + adenosylcobinamide-GDP in the intracellular. R05222 (EC 2.7.7.62), encoded by MetaCyc_GHO9_438_MONOMER. KEGG R05222.
- H(+) + GMP(3-) + adenosylcobalamin <-> adenosylcobinamide-GDP + alpha-ribazole in the intracellular. R05223 (EC 2.7.8.26), encoded by PPA0442 or MetaCyc_GHO9_439_MONOMER. KEGG R05223.
- alpha-ribazole + phosphate <-> alpha-ribazole 5'-phosphate(2-) + H2O in the intracellular. R04594 (EC 3.1.3.73), no gene assigned. KEGG R04594.
- H(+) + alpha-ribazole 5'-phosphate(2-) + nicotinate <-> 5,6-dimethylbenzimidazole + nicotinate beta-D-ribonucleotide in the intracellular. Nicotinate-nucleotide:dimethylbenzimidazole phospho-D-ribosyltransferase (EC 2.4.2.21), encoded by MetaCyc_GHO9_438_MONOMER. KEGG R04148.
- 2 H(+) + heme b <-> Fe(2+) + Protoporphyrin in the intracellular. protoheme ferro-lyase (protoporphyrin-forming) (EC 4.99.1.1), encoded by PPA0308 or MetaCyc_GHO9_309_MONOMER. KEGG R00310.
- H(+) + 2 H2O + porphobilinogen(1-) <-> 2 5-aminolevulinate in the intracellular. 5-aminolevulinate hydro-lyase (adding 5-aminolevulinate and cyclizing; porphobilinogen-forming) (EC 4.2.1.24), encoded by PPA0302 or MetaCyc_GHO9_303_MONOMER. KEGG R00036.
- H(+) + precorrin-8X(7-) <-> hydrogenobyrinate in the intracellular. Precorrin 8X 11,12-methylmutase (EC 5.4.1.2), encoded by PPA0429 or MetaCyc_GHO9_427_MONOMER. KEGG R05177.
- 2 H2O + 2 ATP + 2 L-glutamine zwitterion + hydrogenobyrinate <-> 2 H(+) + 2 ADP + 2 L-glutamate + 2 phosphate + hydrogenobyrinate a,c-diamide in the intracellular. R05224 (EC 6.3.5.9), encoded by PPA0438 or MetaCyc_GHO9_435_MONOMER. KEGG R05224.
- 2 H(+) + 2 ADP + 2 L-glutamate + 2 phosphate + cob(II)yrinic acid a,c diamide(4-) <-> cob(II)yrinate(6-) + 2 H2O + 2 ATP + 2 L-glutamine zwitterion in the intracellular. cobyrinate:L-glutamine amido-ligase (ADP-forming) (EC 6.3.5.11), encoded by PPA0438. KEGG R05815.
- cob(II)yrinate(6-) <-> cobalt-precorrin-8X in the intracellular. R05814 (EC 5.4.1.2), encoded by PPA0429. KEGG R05814.
- 4 H(+) + 4 ADP + adenosylcobyrate + 4 L-glutamate + 4 phosphate <-> adenosylcob(III)yrinate a,c-diamide + 4 H2O + 4 ATP + 4 L-glutamine zwitterion in the intracellular. R05225 (EC 6.3.5.10), encoded by PPA0419 or MetaCyc_GHO9_415_MONOMER or MetaCyc_GHO9_1674_MONOMER. KEGG R05225.
- H(+) + ATP + Cob(I)yrinate a,c diamide <-> adenosylcob(III)yrinate a,c-diamide + triphosphate(4-) in the intracellular. ATP:cob(I)yrinic acid-a,c-diamide Cobeta-adenosyltransferase (EC 2.5.1.17), encoded by PPA0437. KEGG R05220.
- H(+) + cob(I)inamide + ATP <-> triphosphate(4-) + adenosylcobinamide in the intracellular. ATP:cobinamide Cobeta-adenosyltransferase (EC 2.5.1.17), encoded by PPA0437 or MetaCyc_GHO9_434_MONOMER. KEGG R07268.
- H(+) + adenosylcobinamide + ADP + phosphate <-> (2R)-2-hydroxypropylammonium + ATP + adenosylcobyrate in the intracellular. adenosylcobyric acid:(R)-1-aminopropan-2-ol ligase (ADP-forming) (EC 6.3.1.10), encoded by PPA0418. KEGG R07302.
- H(+) + ADP + adenosylcobinamide phosphate(1-) + phosphate <-> (R)-1-ammoniopropan-2-yl phosphate(1-) + ATP + adenosylcobyrate in the intracellular. adenosylcobyric acid:(R)-1-aminopropan-2-yl phosphate ligase (EC 6.3.1.10), encoded by PPA0418 or MetaCyc_GHO9_414_MONOMER. KEGG R06529.
- H2O + adenosylcobinamide <-> (2R)-2-hydroxypropylammonium + adenosylcobyrate in the intracellular. adenosylcobinamide amidohydrolase (EC 3.5.1.90), encoded by PPA0418. KEGG R05226.
- H(+) + ATP + cob(I)alamin <-> triphosphate(4-) + adenosylcobalamin in the intracellular. ATP:cob(I)alamin Co-beta-adenosyltransferase (EC 2.5.1.17), encoded by MetaCyc_GHO9_1250_MONOMER or MetaCyc_GHO9_434_MONOMER. KEGG R01492.
- H2O + ATP + Co(2+) + hydrogenobyrinate a,c-diamide <-> 3 H(+) + ADP + phosphate + cob(II)yrinic acid a,c diamide(4-) in the intracellular. hydrogenobyrinic-acid-a,c-diamide:cobalt cobalt-ligase (ADP-forming) (EC 6.6.1.2), encoded by PPA0102 or MetaCyc_GHO9_101_MONOMER. KEGG R05227.

Genes: PPA0911, MetaCyc_GHO9_920_MONOMER, MetaCyc_GHO9_2103_MONOMER, PPA2333, PPA1561, PPA0308, MetaCyc_GHO9_309_MONOMER, PPA2225, PPA0100, PPA0101, PPA0787, PPA0788, MetaCyc_GHO9_99_MONOMER, MetaCyc_GHO9_100_MONOMER, MetaCyc_GHO9_757_MONOMER, MetaCyc_GHO9_797_MONOMER, MetaCyc_GHO9_798_MONOMER, MetaCyc_GHO9_800_MONOMER, MetaCyc_GHO9_801_MONOMER, MetaCyc_GHO9_1454_MONOMER, PPA0305, PPA2095, MetaCyc_GHO9_306_MONOMER, MetaCyc_GHO9_2102_MONOMER, PPA0306, MetaCyc_GHO9_307_MONOMER, PPA0303, PPA0323, PPA0439, PPA0304, PPA0302, MetaCyc_GHO9_303_MONOMER, PPA0301, MetaCyc_GHO9_302_MONOMER, PPA0307, MetaCyc_GHO9_308_MONOMER, PPA1383, PPA1869, MetaCyc_GHO9_1405_MONOMER, MetaCyc_GHO9_1882_MONOMER, PPA0420, PPA0421, PPA0440, MetaCyc_GHO9_418_MONOMER, PPA1920, PPA0429, MetaCyc_GHO9_427_MONOMER, PPA0438, MetaCyc_GHO9_435_MONOMER, PPA0102, MetaCyc_GHO9_101_MONOMER, PPA0437, PPA0419, MetaCyc_GHO9_415_MONOMER, MetaCyc_GHO9_1674_MONOMER, MetaCyc_GHO9_434_MONOMER, PPA0442, MetaCyc_GHO9_439_MONOMER, PPA0649, PPA1559, PPA0418, MetaCyc_GHO9_414_MONOMER, PPA0436, MetaCyc_GHO9_438_MONOMER, MetaCyc_GHO9_1250_MONOMER